One subsystem of AGORA2 Actinomyces naeslundii str Howell 279, a genome-scale metabolic model of Actinomyces naeslundii str Howell 279, version 2.01: 6 reactions and 6 genes.

1. Coproporphyrinogen Oxidase (O2 Required), EC 1.3.3.3
   Coproporphyrinogen III + 2 H+ + O2 → 2 CO2 + 2 H2O + Protoporphyrinogen IX  (cytosol)
   Genes: g.24325.CDS.1220

2. Ferrochelatase, Cytosol
   Fe2+ + Protoporphyrin → 2 H+ + Protoheme  (cytosol)
   Genes: g.24325.CDS.2183 or g.24325.CDS.2371

3. glutamate-1-semialdehyde aminotransferase, EC 5.4.3.8
   L-Glutamate 1-semialdehyde ⇌ 5-Amino-4-oxopentanoate  (cytosol)
   Genes: g.24325.CDS.621

4. Porphobilinogen Synthase, EC 4.2.1.24
   2 5-Amino-4-oxopentanoate → 2 H2O + H+ + Porphobilinogen  (cytosol)
   Genes: g.24325.CDS.2381

5. Hydroxymethylbilane Synthase, EC 2.5.1.61, 4.3.1.8
   H2O + 4 Porphobilinogen → Hydroxymethylbilane + 4 Ammonium  (cytosol)

6. Uroporphyrinogen-Iii Synthase, EC 4.2.1.75
   Hydroxymethylbilane → H2O + Uroporphyrinogen III  (cytosol)
   Genes: g.24325.CDS.2430

Genes: g.24325.CDS.1220, g.24325.CDS.2183, g.24325.CDS.2371, g.24325.CDS.621, g.24325.CDS.2381, g.24325.CDS.2430

Subsystem: Heme synthesis